Lipopolysaccharide biosynthesis in Escherichia coli CUMT8
Subsystem of AGORA2 Escherichia coli CUMT8, a genome-scale metabolic model of Escherichia coli CUMT8, version 2.01. It holds 31 reactions and 29 genes.

reaction | equation | compartment | EC | gene rule | PMID
Glucosyltransferase IV, reversible | phosphate + Sucrose <=> D-Fructose + D-Glucose 1-phosphate | cytosol | 2.4.1.- | WP_000810501.1 | -
3-deoxy-D-manno-octulosonic-acid 8-phosphate synthease, reversible | D-Arabinose 5-phosphate + H2O + Phosphoenolpyruvate <=> 3-Deoxy-D-manno-octulosonate 8-phosphate + phosphate | cytosol | 2.5.1.55 | ECMT8_RS02960 | -
3-deoxy-manno-octulosonate-8-phosphatase | H2O + 3-Deoxy-D-manno-octulosonate 8-phosphate => 3-Deoxy-D-manno-2-octulosonate + phosphate | cytosol | 3.1.3.45 | ECMT8_RS21115 | -
3-deoxy-manno-octulosonate cytidylyltransferase | CTP + 3-Deoxy-D-manno-2-octulosonate => CMP-3-deoxy-D-manno-octulosonate + Diphosphate | cytosol | 2.7.7.38 | (WP_000011590.1 or ECMT8_RS01585) or (ECMT8_RS04115 or WP_000922446.1 or ECMT8_RS03760) | -
3-deoxy-D-manno-octulosonic acid transferase | CMP-3-deoxy-D-manno-octulosonate + KDO-lipid IV(A) <=> CMP + H+ + KDO(2)-lipid IV(A) | cytosol | 2.4.99.13 | - | -
Endotoxin Synthesis (lauroyl transferase) | Dodecanoyl-ACP (n-C12:0ACP) + KDO(2)-lipid IV(A) => acyl carrier protein + KDO(2)-lipid IV(A) with laurate | cytosol | 2.3.1.- | ECMT8_RS10710 or ECMT8_RS02255 or ECMT8_RS07830 | -
Endotoxin Synthesis (myristoyl transferase) | KDO(2)-lipid IV(A) with laurate + Myristoyl-ACP (n-C14:0ACP) => acyl carrier protein + KDO(2)-lipid (A) | cytosol | 2.3.1.- | - | -
heptosyltransferase I (LPS core synthesis) | ADP-L-glycero-D-manno-heptose + KDO(2)-lipid (A) => ADP + H+ + heptosyl-kdo2-lipidA | cytosol | 2.4.1.- | ECMT8_RS12960 | -
heptosyltransferase II (LPS core synthesis) | ADP-L-glycero-D-manno-heptose + heptosyl-kdo2-lipidA => ADP + H+ + heptosyl-heptosyl-kdo2-lipidA | cytosol | 2.4.1.- | ECMT8_RS12955 | -
LPS heptose kinase I (LPS core synthesis) | ATP + heptosyl-heptosyl-kdo2-lipidA => ADP + H+ + phospho-heptosyl-heptosyl-kdo2-lipidA | cytosol | 2.7.1.166 | ECMT8_RS12995 | -
heptosyltransferase III (LPS core synthesis) | ADP-L-glycero-D-manno-heptose + phospho-heptosyl-heptosyl-kdo2-lipidA => ADP + H+ + heptosyl-phospho-heptosyl-heptosyl-kdo2-lipidA | cytosol | 2.4.1.- | ECMT8_RS13005 | -
LPS heptose kinase II (LPS core synthesis) | ATP + heptosyl-phospho-heptosyl-heptosyl-kdo2-lipidA => ADP + H+ + phospho-heptosyl-phospho-heptosyl-heptosyl-kdo2-lipidA | cytosol | 2.7.1.167 | ECMT8_RS12980 | -
3-deoxy-D-manno-octulosonic acid transferase III (LPS core biosynthesis) | CMP-3-deoxy-D-manno-octulosonate + phospho-heptosyl-phospho-heptosyl-heptosyl-kdo2-lipidA => CMP + H+ + kdo-phospho-heptosyl-phospho-heptosyl-heptosyl-kdo2-lipidA | cytosol | 2.4.99.12 | - | -
rhamnosyltransferase I (LPS core biosynthesis) | dTDP-L-rhamnose + kdo-phospho-heptosyl-phospho-heptosyl-heptosyl-kdo2-lipidA => dTDP + H+ + inner core oligosaccharide lipid A (E coli) | cytosol | 2.4.1.- | - | -
glucosyltransferase I (LPS core synthesis) | inner core oligosaccharide lipid A (E coli) + UDPglucose => glucosyl-inner core oligosaccharide lipid A + H+ + UDP | cytosol | 2.4.1.- | ECMT8_RS13000 | -
galactosyltransferase I (LPS core synthesis) | glucosyl-inner core oligosaccharide lipid A + UDPglucose => galactosyl-glucosyl-inner core oligosaccharide lipid A + H+ + UDP | cytosol | 2.4.1.- | - | -
glucosyltransferase II (LPS core synthesis) | galactosyl-glucosyl-inner core oligosaccharide lipid A + UDPglucose => glucosyl-galactosyl-glucosyl-inner core oligosaccharide lipid A + H+ + UDP | cytosol | 2.4.1.- | - | -
glucosyltransferase III (LPS core synthesis) | glucosyl-galactosyl-glucosyl-inner core oligosaccharide lipid A + UDPglucose => glucosyl-glucosyl-galactosyl-glucosyl-inner core oligosaccharide lipid A + H+ + UDP | cytosol | 2.4.1.- | ECMT8_RS12975 | -
heptosyltransferase IV (LPS core synthesis) | ADP-L-glycero-D-manno-heptose + glucosyl-glucosyl-galactosyl-glucosyl-inner core oligosaccharide lipid A => ADP + core oligosaccharide lipid A + H+ | cytosol | 2.4.1.56 | - | -
3-deoxy-D-manno-octulosonic acid transferase | CMP-3-deoxy-D-manno-octulosonate + 2,3,23-Tetrakis(beta-hydroxymyristoyl)-D-glucosaminyl-1,6-beta-D-glucosamine 1,4-bisphosphate => CMP + H+ + KDO-lipid IV(A) | cytosol | 2.4.99.12 | - | -
sedoheptulose 7-phosphate isomerase (reversible) | Sedoheptulose 7-phosphate <=> D-Glycero-D-manno-heptose 7-phosphate | cytosol | 5.3.1.- | - | -
D-glycero-D-manno-heptose 7-phosphate kinase | ATP + D-Glycero-D-manno-heptose 7-phosphate => ADP + D-Glycero-D-manno-heptose 1,7-bisphosphate + H+ | cytosol | 2.7.1.167, 2.7.7.70 | - | -
D-glycero-D-manno-heptose 1,7-bisphosphate phosphatase | D-Glycero-D-manno-heptose 1,7-bisphosphate + H2O => D-Glycero-D-manno-heptose 1-phosphate + phosphate | cytosol | 3.1.3.82, 3.1.3.83 | ECMT8_RS03980 | -
D-glycero-D-manno-hepose 1-phosphate adenyltransferase | ATP + D-Glycero-D-manno-heptose 1-phosphate + H+ => ADP-D-glycero-D-manno-heptose + Diphosphate | cytosol | 2.7.1.167, 2.7.7.70 | - | -
ADP-D-glycero-D-manno-heptose epimerase | ADP-D-glycero-D-manno-heptose => ADP-L-glycero-D-manno-heptose | cytosol | 5.1.3.20 | ECMT8_RS12950 or WP_001298927.1 | -
dTDP-4-dehydrorhamnose reductase, reversible | dTDP-4-dehydro-6-deoxy-L-mannose(2-) + H+ + NADPH <=> dTDP-L-rhamnose + NADP+ | cytosol | 1.1.1.133 | - | -
UDP-3-O-acetylglucosamine deacetylase | H2O + UDP-3-O-(3-hydroxytetradecanoyl)-N-acetylglucosamine => Acetate + UDP-3-O-(3-hydroxytetradecanoyl)-D-glucosamine | cytosol | 3.5.1.108 | ECMT8_RS04500 or WP_000595482.1 | -
UDP-3-O-(3-hydroxymyristoyl)glucosamine acyltransferase | (R)-3-Hydroxytetradecanoyl-[acyl-carrier protein] + UDP-3-O-(3-hydroxytetradecanoyl)-D-glucosamine => acyl carrier protein + H+ + UDP-2,3-bis(3-hydroxytetradecanoyl)glucosamine | cytosol | 2.3.1.191 | ECMT8_RS04095 | -
Lipid A disaccaride synthase | 2,3-Bis(3-hydroxytetradecanoyl)-beta-D-glucosaminyl 1-phosphate + UDP-2,3-bis(3-hydroxytetradecanoyl)glucosamine => H+ + Lipid A Disaccharide + UDP | cytosol | 2.4.1.182 | ECMT8_RS04080 or WP_000139667.1 | -
Tetraacyldisaccharide 4kinase | ATP + Lipid A Disaccharide => ADP + H+ + 2,3,23-Tetrakis(beta-hydroxymyristoyl)-D-glucosaminyl-1,6-beta-D-glucosamine 1,4-bisphosphate | cytosol | 2.7.1.130 | WP_000570540.1 or ECMT8_RS01570 | -
UDP-sugar hydrolase | H2O + UDP-2,3-bis(3-hydroxytetradecanoyl)glucosamine => 2 H+ + 2,3-Bis(3-hydroxytetradecanoyl)-beta-D-glucosaminyl 1-phosphate + UMP | cytosol | 3.6.1.45 | ECMT8_RS16805 | -